Lactobacillus salivarius strain AH43324 (Tjmoutinho/Lactobacillus): Retinol metabolism
Organism: Ligilactobacillus salivarius
4 reactions and 5 genes.
The model file names no subsystems; reactions are grouped by the subsystem or pathway that their identifiers have in BiGG, VMH, KEGG or MetaCyc, so a group may be only a fragment of its pathway.

reaction | equation | compartment | EC | gene rule | PMID
rxn01701_c: Palmitoyl-CoA:retinol O-acyltransferase | Palmitoyl-CoA + Retinol ⇌ CoA + Retinol palmitate | cytosol | 2.3.1.76 | 1624__SBML_DOTFSBML_DOT__peg_._1097 | -
rxn06160_c: Acyl-CoA:retinol O-acyltransferase | Retinol + Acyl-CoA ⇌ CoA + H+ + Retinyl ester | cytosol | 2.3.1.76 | 1624__SBML_DOTFSBML_DOT__peg_._1097 | -
rxn01530_c: Retinol:NAD+ oxidoreductase | NAD + Retinol ⇌ NADH + H+ + Retinal | cytosol | 1.1.1.1, 1.1.1.105 | 1624__SBML_DOTFSBML_DOT__peg_._1389 or 1624__SBML_DOTFSBML_DOT__peg_._1713 or 1624__SBML_DOTFSBML_DOT__peg_._1933 or 1624__SBML_DOTFSBML_DOT__peg_._2040 | -
rxn11892_c: Palmitoyl-CoA:retinol O-acyltransferase | Palmitoyl-CoA + 11-cis-Retinol ⇌ CoA + 11-cis-Retinyl palmitate | cytosol | 2.3.1.76 | 1624__SBML_DOTFSBML_DOT__peg_._1097 | -